One subsystem of Lactobacillus reuteri strain 484_39 (Tjmoutinho/Lactobacillus), a genome-scale metabolic model of Limosilactobacillus reuteri: 4 reactions and 3 genes.
The model file names no subsystems; reactions are grouped by the subsystem or pathway that their identifiers have in BiGG, VMH, KEGG or MetaCyc, so a group may be only a fragment of its pathway.

reaction | equation | compartment | EC | gene rule | PMID
rxn04779 | H2O + H+ + Cyromazine <=> NH3 + N-Cyclopropylammeline | cytosol | 3.5.4.- | 1598_._178_._peg_._1862 | -
rxn04780 | H2O + H+ + N-Cyclopropylammeline <=> NH3 + N-Cyclopropylammelide | cytosol | 3.5.4.- | 1598_._178_._peg_._1862 | -
rxn04781 | H2O + H+ + N-Cyclopropylammelide <=> Cyanuric acid + Cyclopropylamine | cytosol | 3.5.4.- | 1598_._178_._peg_._1862 | -
biuret amidohydrolase | H2O + Biuret <=> NH3 + Allophanate | cytosol | 3.5.1.84 | 1598_._178_._peg_._1848 or 1598_._178_._peg_._1953 | -

Genes: 1598_._178_._peg_._1862, 1598_._178_._peg_._1848, 1598_._178_._peg_._1953

Subsystem: Atrazine degradation